The Consensus Genome-Scale Metabolic Model of Yeast (hongzhonglu/digital_cell_course), a genome-scale metabolic model of Saccharomyces cerevisiae S288C: subsystems with one or two reactions

Biotin metabolism
- H+ + L-alanine + pimeloyl-CoA → 8-amino-7-oxononanoate + CO2 + CoA in the cytoplasm. 8-amino-7-oxononanoate synthase, no gene assigned. PMID 16269718. model.S(601,77) curated (PR #222)
- dethiobiotin + polysulphur ⇌ biotin + 2 H+ in the cytoplasm. biotin synthase (EC 2.8.1.6), encoded by BIO2 [YGR286C].

Fatty acid degradation
- 2 acetyl-CoA ⇌ acetoacetyl-CoA + CoA in the cytoplasm. acetyl-CoA C-acetyltransferase (EC 2.3.1.9), encoded by ERG10 [YPL028W].
- 2 acetyl-CoA ⇌ acetoacetyl-CoA + CoA in the mitochondrion. acetyl-CoA C-acetyltransferase (EC 2.3.1.9), encoded by ERG10 [YPL028W].

C5-branched dibasic acid metabolism
- cis-aconitate ⇌ trans-aconitate in the mitochondrion. spontaneous cis-aconitate(3-) to trans-aconitate, no gene assigned. PMID 11329290.
- cis-aconitate ⇌ trans-aconitate in the cytoplasm. spontaneous cis-aconitate(3-) to trans-aconitate, no gene assigned. PMID 11329290.

Propanoate metabolism
- dihydroxyacetone phosphate → methylglyoxal + phosphate in the cytoplasm. methylglyoxal synthase, no gene assigned.

Superoxide metabolism
- 2 H+ + 2 superoxide → hydrogen peroxide + oxygen in the mitochondrion. superoxide:superoxide oxidoreductase (EC 1.15.1.1), encoded by SOD2 [YHR008C]. added after new annotation (PR #142) | rxnDirection curated (PR #227)
- 2 H+ + 2 superoxide → hydrogen peroxide + oxygen in the cytoplasm. superoxide:superoxide oxidoreductase (EC 1.15.1.1), encoded by SOD1 [YJR104C]. added after new annotation (PR #142) | rxnDirection curated (PR #227)

Transport [m, v]
- Zn(2+) [mitochondrion] ⇌ Zn(2+) [vacuole]. Zinc transporter YKE4, encoded by ZRC1 [YMR243C] or COT1 [YOR316C]. added after new annotation (PR #142)

Other
- NADP(+) + (S)-benzoin ⇌ H+ + NADPH + benzil in the cytoplasm. Benzil reductase ((S)-benzoin forming) IRC24 (EC 1.1.1.320) (Increased recombination centers protein 24), encoded by IRC24 [YIR036C]. added after new annotation (PR #142)

Threonylcarbamoyladenosine metabolism
- ATP + bicarbonate + L-threonine → diphosphate + H2O + L-Threonylcarbamoyladenylate in the cytoplasm. ATP:L-threonyl,bicarbonate adenylyltransferase (EC 2.7.7.87), encoded by SUA5 [YGL169W]. added after new annotation (PR #142)

Taurine and hypotaurine metabolism
- H2O + cysteamine S-phosphate → phosphate + cysteamine in the cytoplasm. alkaline phosphatase (EC 3.1.3.-), no gene assigned. added after the Biolog update (PR #149); rhea:37251;cysteamine S-phosphate_P Source
- oxygen + cysteamine → H+ + hypotaurine in the cytoplasm. Cysteamine:oxygen oxidoreductase (EC 1.13.11.19), no gene assigned. added after the Biolog update (PR #149); rhea:14409;cysteamine S-phosphate_P Source